# Folate transport and metabolism - Photorhabdus laumondii subsp. laumondii DSPV002N
KEGG pathway plum04981
Organism: Photorhabdus laumondii subsp. laumondii DSPV002N (Prokaryotes > Bacteria > Enterobacteria > Photorhabdus)
Genes are placed on KEGG's reference pathway by orthology. The organism may not use every step.
Only part of this genome's gene assignments is listed here.
Class: Organismal Systems > Digestive system

[Genes]
- folA (A4R40_02995): dihydrofolate reductase [K00287; EC 1.5.1.3]
- A4R40_03075: thymidylate synthase [K00560; EC 2.1.1.45]
- A4R40_16440: serine hydroxymethyltransferase [K00600; EC 2.1.2.1]
- A4R40_17920: 5-formyltetrahydrofolate cyclo-ligase [K01934; EC 6.3.3.2]
